# Metabolic pathways - Clostridium kluyveri DSM 555 (part 5 of 6)
KEGG pathway ckl01100
Organism: Clostridium kluyveri DSM 555 (Prokaryotes > Bacteria > Clostridia > Clostridium)
Genes are placed on KEGG's reference pathway by orthology. The organism may not use every step.

## Further reactions
  Fumarate <=> L-Aspartate. L-Aspartate <=> Fumarate + Ammonia (R00490, EC 4.3.1.1). Catalysed by aspartate ammonia-lyase: aspA1 (CKL_1546), aspA2 (CKL_2331).
  L-Glutamate <=> L-Glutamine. L-Glutamine + H2O <=> L-Glutamate + Ammonia (R00256, EC 6.3.5.5). Catalysed by carbamoyl-phosphate synthase large subunit: carB1, carB2; carbamoyl-phosphate synthase small subunit: carA1, carA2.
  2-Oxoglutaramate <=> 2-Oxoglutarate. 2-Oxoglutaramate + H2O <=> 2-Oxoglutarate + Ammonia (R00269, EC 3.5.1.3). Catalysed by omega-amidase: CKL_1560.
  L-Glutamate <=> D-Glutamate (R00260, EC 5.1.1.3). Catalysed by glutamate racemase: murI (CKL_0131).
  2-Oxoglutarate <=> L-Glutamate. 2 L-Glutamate + NADP+ <=> L-Glutamine + 2-Oxoglutarate + NADPH + H+ (R00114, EC 1.4.1.13). Catalysed by glutamate synthase (NADPH) small chain: CKL_0460, gltD.
  (4R)-4-Hydroxy-2-oxoglutarate <=> L-erythro-4-Hydroxyglutamate. L-erythro-4-Hydroxyglutamate + 2-Oxoglutarate <=> (4R)-4-Hydroxy-2-oxoglutarate + L-Glutamate (R05052, EC 2.6.1.1). Catalysed by aspartate aminotransferase: aspC2, aspC3; aspartate aminotransferase: aspC1.
  Glyoxylate <=> Glycolate. Glycolate + Acceptor <=> Glyoxylate + Reduced acceptor (R00476, EC 1.1.99.14). Catalysed by glycolate dehydrogenase FAD-linked subunit: CKL_1782, CKL_3515.
  Glycine <=> L-Threonine. L-Threonine <=> Glycine + Acetaldehyde (R00751, EC 4.1.2.48). Catalysed by threonine aldolase: ltaA (CKL_2734).
  Ammonia <=> Hydroxylamine. Ammonia + NAD+ + H2O <=> Hydroxylamine + NADH + H+ (R00143, EC 1.7.99.1). Catalysed by hydroxylamine reductase: CKL_0935, hcp (CKL_2442).
  alpha-Aminopropiononitrile <=> Alanine. alpha-Aminopropiononitrile + 2 H2O <=> Alanine + Ammonia (R03542, EC 3.5.5.1). Catalysed by nitrilase: CKL_2025.
  gamma-Amino-gamma-cyanobutanoate <=> Glutamate. gamma-Amino-gamma-cyanobutanoate + 2 H2O <=> Glutamate + Ammonia (R01887, EC 3.5.5.1). Catalysed by nitrilase: CKL_2025.
  Acetaldehyde <=> Acetate. Acetaldehyde + NAD+ + H2O <=> Acetate + NADH + H+ (R00710, EC 1.2.1.3). Catalysed by aldehyde dehydrogenase (NAD+): CKL_2209.
  Pyruvate <=> Acetyl-CoA. Acetyl-CoA + Formate <=> CoA + Pyruvate (R00212, EC 2.3.1.54). Catalysed by formate C-acetyltransferase: pfl (CKL_1107).
  Pyruvate <=> (S)-Lactate. (S)-Lactate + NAD+ <=> Pyruvate + NADH + H+ (R00703, EC 1.1.1.27). Catalysed by L-lactate dehydrogenase: CKL_1381.
  Pyruvate <=> L-Cysteine. L-Cysteine + H2O <=> Hydrogen sulfide + Pyruvate + Ammonia (R00782, EC 4.4.1.13). Catalysed by cysteine-S-conjugate beta-lyase: metB1; cysteine-S-conjugate beta-lyase: CKL_1030.
  L-Cystine <=> Thiocysteine. L-Cystine + H2O <=> Pyruvate + Ammonia + Thiocysteine (R02408, EC 4.4.1.13). Catalysed by cysteine-S-conjugate beta-lyase: metB1; cysteine-S-conjugate beta-lyase: CKL_1030.
  L-Cysteate <=> 3-Sulfopyruvate. L-Cysteate + 2-Oxoglutarate <=> 3-Sulfopyruvate + L-Glutamate (R02433, EC 2.6.1.1). Catalysed by aspartate aminotransferase: aspC2, aspC3; aspartate aminotransferase: aspC1.
  D-Alanine <=> D-Alanyl-D-alanine. ATP + 2 D-Alanine <=> ADP + Orthophosphate + D-Alanyl-D-alanine (R01150, EC 6.3.2.4). Catalysed by D-alanine-D-alanine ligase: ddl (CKL_2914).
  D-Cysteine <=> Pyruvate. D-Cysteine + H2O <=> Hydrogen sulfide + Ammonia + Pyruvate (R01874, EC 4.4.1.15). Catalysed by D-cysteine desulfhydrase: CKL_0509.
  3-Sulfinylpyruvate <=> 3-Sulfino-L-alanine. 3-Sulfino-L-alanine + 2-Oxoglutarate <=> 3-Sulfinylpyruvate + L-Glutamate (R02619, EC 2.6.1.1). Catalysed by aspartate aminotransferase: aspC2, aspC3; aspartate aminotransferase: aspC1.
  3-Sulfino-L-alanine <=> Sulfur dioxide. 3-Sulfino-L-alanine <=> L-Alanine + Sulfur dioxide (R00863, EC 4.1.1.12). Catalysed by aspartate 4-decarboxylase: CKL_0699.
  L-Cysteine + [Enzyme]-cysteine <=> [Enzyme]-S-sulfanylcysteine. [Enzyme]-cysteine + L-Cysteine <=> [Enzyme]-S-sulfanylcysteine + L-Alanine (R07460, EC 2.8.1.7). Catalysed by cysteine desulfurase: iscS (CKL_0816), nifS1 (CKL_1087), nifS2 (CKL_1318).
  Mercaptopyruvate <=> L-Cysteine. L-Cysteine + 2-Oxoglutarate <=> Mercaptopyruvate + Glutamate (R00896, EC 2.6.1.1). Catalysed by aspartate aminotransferase: aspC2, aspC3; aspartate aminotransferase: aspC1.
  Phosphoenolpyruvate <=> Pyruvate. Nucleoside triphosphate + Pyruvate <=> NDP + Phosphoenolpyruvate (R02320, EC 2.7.1.40). Catalysed by pyruvate kinase: pyk.
  Oxaloacetate <=> L-Aspartate. L-Aspartate + H2O + Oxygen <=> Oxaloacetate + Ammonia + Hydrogen peroxide (R00357, EC 1.4.3.16). Catalysed by L-aspartate oxidase: nadB, CKL_0773.
  L-Threonine <=> L-Threonine O-3-phosphate. L-Threonine + ATP <=> L-Threonine O-3-phosphate + ADP (R06531, EC 2.7.1.177). Catalysed by L-threonine kinase: CKL_0717.
  L-Threonine O-3-phosphate <=> D-1-Aminopropan-2-ol O-phosphate. L-Threonine O-3-phosphate <=> D-1-Aminopropan-2-ol O-phosphate + CO2 (R06530, EC 4.1.1.81). Catalysed by threonine-phosphate decarboxylase: cobD1 (CKL_0714).
  2-Oxoglutarate <=> Succinyl-CoA. 2-Oxoglutarate + CoA + NAD+ <=> Succinyl-CoA + CO2 + NADH + H+ (R08549, EC 1.2.1.105). Catalysed by dihydrolipoyl dehydrogenase: bfmBC, lpdA.
  4-Hydroxybutanoic acid <=> Succinate semialdehyde. 4-Hydroxybutanoic acid + NAD+ <=> Succinate semialdehyde + NADH + H+ (R01644, EC 1.1.1.61). Catalysed by 4-hydroxybutyrate dehydrogenase: 4hbD (CKL_3014).
  4-Hydroxybutanoic acid <=> 4-Hydroxybutyryl-CoA. 4-Hydroxybutanoic acid + Acetyl-CoA <=> 4-Hydroxybutyryl-CoA + Acetate (R05336, EC 2.8.3.-). Catalysed by 4-hydroxybutyrate CoA-transferase: cat2 (CKL_3018), cat3 (CKL_3595).
  2-Methylpropanoyl-CoA <=> 2-Methylprop-2-enoyl-CoA. 2-Methylpropanoyl-CoA + Acceptor <=> 2-Methylprop-2-enoyl-CoA + Reduced acceptor (R02661, EC 1.3.8.1). Catalysed by butyryl-CoA dehydrogenase: bcd.
  (S)-Methylmalonate semialdehyde <=> Methylmalonate. (S)-Methylmalonate semialdehyde + NAD+ + H2O <=> Methylmalonate + NADH + H+ (R03869, EC 1.2.1.3). Catalysed by aldehyde dehydrogenase (NAD+): CKL_2209.
  (S)-Methylmalonate semialdehyde <=> L-3-Aminoisobutanoate. L-3-Aminoisobutanoate + 2-Oxoglutarate <=> (S)-Methylmalonate semialdehyde + L-Glutamate (R04188, EC 2.6.1.22). Catalysed by 4-aminobutyrate aminotransferase / (S)-3-amino-2-methylpropionate transaminase / 5-aminovalerate transaminase: CKL_2064, gabT.
  GTP <=> Guanosine 3'-diphosphate 5'-triphosphate. ATP + GTP <=> AMP + Guanosine 3'-diphosphate 5'-triphosphate (R00429, EC 2.7.6.5). Catalysed by GTP pyrophosphokinase: relA (CKL_3131); GTP pyrophosphokinase: CKL_3606.
  Guanosine 3'-diphosphate 5'-triphosphate <=> Guanosine 3',5'-bis(diphosphate). Guanosine 3'-diphosphate 5'-triphosphate + H2O <=> Guanosine 3',5'-bis(diphosphate) + Orthophosphate (R03409, EC 3.6.1.11, 3.6.1.40). Catalysed by exopolyphosphatase / guanosine-5'-triphosphate,3'-diphosphate pyrophosphatase: ppx1 (CKL_2253), ppx2 (CKL_2254).
  Guanosine 3',5'-bis(diphosphate) <=> GDP. Guanosine 3',5'-bis(diphosphate) + H2O <=> GDP + Diphosphate (R00336, EC 3.1.7.2). Catalysed by GTP diphosphokinase / guanosine-3',5'-bis(diphosphate) 3'-diphosphatase: relA.
  GDP <=> GTP. GTP + Pyruvate <=> GDP + Phosphoenolpyruvate (R00430, EC 2.7.1.40). Catalysed by pyruvate kinase: pyk.
  GTP <=> 3',5'-Cyclic GMP. GTP <=> 3',5'-Cyclic GMP + Diphosphate (R00434, EC 4.6.1.1). Catalysed by adenylate cyclase, class 2: CKL_3600.
  Guanine <=> GMP. GMP + Diphosphate <=> Guanine + 5-Phospho-alpha-D-ribose 1-diphosphate (R01229, EC 2.4.2.8). Catalysed by hypoxanthine phosphoribosyltransferase: hpt (CKL_0171).
  Xanthine <=> Xanthosine 5'-phosphate. Xanthosine 5'-phosphate + Diphosphate <=> Xanthine + 5-Phospho-alpha-D-ribose 1-diphosphate (R02142, EC 2.4.2.8). Catalysed by hypoxanthine phosphoribosyltransferase: hpt.
  Xanthosine 5'-phosphate <=> Xanthosine. Xanthosine 5'-phosphate + H2O <=> Xanthosine + Orthophosphate (R02719, EC 3.1.3.5). Catalysed by 5'/3'-nucleotidase: surE.
  Xanthosine <=> Xanthine. Xanthosine + Orthophosphate <=> Xanthine + alpha-D-Ribose 1-phosphate (R02297, EC 2.4.2.1). Catalysed by purine-nucleoside phosphorylase: punA; purine/pyrimidine-nucleoside phosphorylase: CKL_0327.
  GTP <=> dGTP. dGTP + Thioredoxin disulfide + H2O <=> GTP + Thioredoxin (R02020, EC 1.17.4.2). Catalysed by ribonucleoside-triphosphate reductase (thioredoxin): nrdD (CKL_3757).
  dGTP <=> dGMP. dGTP + H2O <=> dGMP + Diphosphate (R01855, EC 3.6.1.-). Catalysed by XTP/dITP diphosphohydrolase: CKL_3463.
  dGTP <=> Deoxyguanosine. dGTP + H2O <=> Deoxyguanosine + Triphosphate (R01856, EC 3.1.5.1). Catalysed by dGTPase: CKL_0940.
  Deoxyguanosine <=> dGMP. dGMP + H2O <=> Deoxyguanosine + Orthophosphate (R01968, EC 3.1.3.5). Catalysed by 5'/3'-nucleotidase: surE.
  Deoxyguanosine <=> Guanine. Deoxyguanosine + Orthophosphate <=> Guanine + 2-Deoxy-D-ribose 1-phosphate (R01969, EC 2.4.2.1). Catalysed by purine-nucleoside phosphorylase: punA.
  GTP <=> dGTP. GTP + Formate <=> dGTP + CO2 + H2O (R11633, EC 1.1.98.6). Catalysed by ribonucleoside-triphosphate reductase (formate): nrdD.
  Dihydrofolate <=> Folate. Dihydrofolate + NAD+ <=> Folate + NADH + H+ (R02235, EC 1.5.1.3). Catalysed by dihydrofolate reductase: dfrD.
  Folate <=> Tetrahydrofolate. Tetrahydrofolate + 2 NAD+ <=> Folate + 2 NADH + 2 H+ (R00937, EC 1.5.1.3). Catalysed by dihydrofolate reductase: dfrD.
  Folinic acid <=> 5,10-Methenyltetrahydrofolate. ATP + Folinic acid + H+ <=> ADP + Orthophosphate + 5,10-Methenyltetrahydrofolate (R02301, EC 6.3.3.2). Catalysed by 5-formyltetrahydrofolate cyclo-ligase: CKL_1490.
  Tetrahydrofolate <=> 10-Formyltetrahydrofolate. L-Methionyl-tRNA + 10-Formyltetrahydrofolate <=> Tetrahydrofolate + N-Formylmethionyl-tRNA (R03940, EC 2.1.2.9). Catalysed by methionyl-tRNA formyltransferase: CKL_1370.
  Tetrahydrofolate <=> 5,10-Methenyltetrahydrofolate. 5'-Phosphoribosylglycinamide + 5,10-Methenyltetrahydrofolate + H2O <=> 5'-Phosphoribosyl-N-formylglycinamide + Tetrahydrofolate (R04326, EC 2.1.2.2). Catalysed by phosphoribosylglycinamide formyltransferase 1: purN.
  Folate <=> Tetrahydrofolate. Tetrahydrofolate + 2 NADP+ <=> Folate + 2 NADPH + 2 H+ (R00940, EC 1.5.1.3). Catalysed by dihydrofolate reductase: dfrD.
  Dihydrofolate <=> Folate. Dihydrofolate + NADP+ <=> Folate + NADPH + H+ (R02236, EC 1.5.1.3). Catalysed by dihydrofolate reductase: dfrD.
  L-Methionine <=> Methanethiol. O-Acetyl-L-homoserine + Methanethiol <=> L-Methionine + Acetate (R00651, EC 2.5.1.49). Catalysed by O-acetylhomoserine (thiol)-lyase: CKL_0975, CKL_1808, CKL_2178, CKL_2180, CKL_2187.
  Adenylyl sulfate <=> P1,P4-Bis(5'-adenosyl)tetraphosphate. Adenylyl sulfate + ATP <=> Sulfate + P1,P4-Bis(5'-adenosyl)tetraphosphate (R01618, EC 2.7.7.53). Catalysed by ATP adenylyltransferase: CKL_2201.
  P1,P4-Bis(5'-adenosyl)tetraphosphate <=> ADP. P1,P4-Bis(5'-adenosyl)tetraphosphate + H2O <=> 2 ADP (R00125, EC 3.6.1.41). Catalysed by bis(5'-nucleosyl)-tetraphosphatase (symmetrical): CKL_0884.
  Adenosine <=> Adenine. Adenosine + Orthophosphate <=> Adenine + alpha-D-Ribose 1-phosphate (R01561, EC 2.4.2.1). Catalysed by purine-nucleoside phosphorylase: punA; purine-nucleoside/S-methyl-5'-thioadenosine phosphorylase / adenosine deaminase: CKL_1345; purine/pyrimidine-nucleoside phosphorylase: CKL_0327.
  AMP <=> Adenine. AMP + Diphosphate <=> Adenine + 5-Phospho-alpha-D-ribose 1-diphosphate (R00190, EC 2.4.2.7). Catalysed by adenine phosphoribosyltransferase: apt (CKL_3132).
  P1,P4-Bis(5'-adenosyl)tetraphosphate <=> ADP. ADP + ATP <=> Orthophosphate + P1,P4-Bis(5'-adenosyl)tetraphosphate (R00126, EC 2.7.7.53). Catalysed by ATP adenylyltransferase: CKL_2201.
  ATP <=> 3',5'-Cyclic AMP. ATP <=> 3',5'-Cyclic AMP + Diphosphate (R00089, EC 4.6.1.1). Catalysed by adenylate cyclase, class 2: CKL_3600.
  ATP <=> dATP. dATP + Thioredoxin disulfide + H2O <=> ATP + Thioredoxin (R02014, EC 1.17.4.2). Catalysed by ribonucleoside-triphosphate reductase (thioredoxin): nrdD.
  dATP <=> dADP. dATP + Pyruvate <=> dADP + Phosphoenolpyruvate (R01138, EC 2.7.1.40). Catalysed by pyruvate kinase: pyk.
  dADP <=> dAMP. ATP + dAMP <=> ADP + dADP (R01547, EC 2.7.4.3). Catalysed by adenylate kinase: adk.
  dAMP <=> Deoxyadenosine. dAMP + H2O <=> Deoxyadenosine + Orthophosphate (R02088, EC 3.1.3.5). Catalysed by 5'/3'-nucleotidase: surE.
  Deoxyadenosine <=> Deoxyinosine. Deoxyadenosine + H2O <=> Deoxyinosine + Ammonia (R02556, EC 3.5.4.4). Catalysed by adenosine deaminase: add.
  Deoxyadenosine <=> Adenine. Deoxyadenosine + Orthophosphate <=> Adenine + 2-Deoxy-D-ribose 1-phosphate (R02557, EC 2.4.2.1). Catalysed by purine-nucleoside phosphorylase: punA.
  ATP <=> dATP. ATP + Formate <=> dATP + CO2 + H2O (R11634, EC 1.1.98.6). Catalysed by ribonucleoside-triphosphate reductase (formate): nrdD.
  Sulfite <=> Hydrogen sulfide. Sulfite + 3 NADH + 3 H+ <=> Hydrogen sulfide + 3 NAD+ + 3 H2O (R10146). Catalysed by anaerobic sulfite reductase subunit C: CKL_0933.
  Cob(I)yrinate a,c diamide <=> Adenosyl cobyrinate a,c diamide. Cob(I)yrinate a,c diamide + ATP <=> Adenosyl cobyrinate a,c diamide + Triphosphate (R05220, EC 2.5.1.17). Catalysed by cob(I)alamin adenosyltransferase: cobO.
  1-(5'-Phosphoribosyl)-5-amino-4-imidazolecarboxamide <=> 5-Amino-4-imidazolecarboxyamide. 1-(5'-Phosphoribosyl)-5-amino-4-imidazolecarboxamide + Diphosphate <=> 5-Amino-4-imidazolecarboxyamide + 5-Phospho-alpha-D-ribose 1-diphosphate (R04378, EC 2.4.2.7). Catalysed by adenine phosphoribosyltransferase: apt.
  Hypoxanthine <=> Deoxyinosine. Deoxyinosine + Orthophosphate <=> Hypoxanthine + 2-Deoxy-D-ribose 1-phosphate (R02748, EC 2.4.2.1). Catalysed by purine-nucleoside phosphorylase: punA.
  IMP <=> Hypoxanthine. IMP + Diphosphate <=> Hypoxanthine + 5-Phospho-alpha-D-ribose 1-diphosphate (R01132, EC 2.4.2.8). Catalysed by hypoxanthine phosphoribosyltransferase: hpt.
  Dimethylallyl diphosphate <=> tRNA containing 6-isopentenyladenosine. Dimethylallyl diphosphate + tRNA adenine <=> Diphosphate + tRNA containing 6-isopentenyladenosine (R01122, EC 2.5.1.75). Catalysed by tRNA dimethylallyltransferase: miaA (CKL_1576).
  2-Oxobutanoate <=> Propanoyl-CoA. 2 Oxidized ferredoxin + 2-Oxobutanoate + CoA <=> 2 Reduced ferredoxin + Propanoyl-CoA + CO2 + 2 H+ (R01199, EC 1.2.7.1). Catalysed by pyruvate ferredoxin oxidoreductase alpha subunit: porA; pyruvate ferredoxin oxidoreductase beta subunit: porB; pyruvate ferredoxin oxidoreductase delta subunit: porD; pyruvate ferredoxin oxidoreductase gamma subunit: porC.
  2-Oxobutanoate <=> Propanoyl-CoA. 2-Oxobutanoate + CoA <=> Propanoyl-CoA + Formate (R06987, EC 2.3.1.54). Catalysed by formate C-acetyltransferase: pfl.
  D-Fructose 1-phosphate <=> Glycerone phosphate. D-Fructose 1-phosphate <=> Glycerone phosphate + D-Glyceraldehyde (R02568, EC 4.1.2.13). Catalysed by fructose-bisphosphate aldolase, class II: fba.
  beta-D-Glucose <=> beta-D-Glucose 6-phosphate. ATP + beta-D-Glucose <=> ADP + beta-D-Glucose 6-phosphate (R01600, EC 2.7.1.2). Catalysed by glucokinase: CKL_1597.
  alpha-D-Glucose 6-phosphate <=> alpha-D-Glucose. Protein N(pi)-phospho-L-histidine + D-Glucose <=> Protein histidine + alpha-D-Glucose 6-phosphate (R02738, EC 2.7.1.199). Catalysed by sugar PTS system EIIA component: CKL_3586.
  CTP <=> CMP. CTP + H2O <=> CMP + Diphosphate (R00515, EC 3.6.1.-). Catalysed by nucleoside triphosphate pyrophosphatase: CKL_0864.
  CMP <=> Cytidine. CMP + H2O <=> Cytidine + Orthophosphate (R00511, EC 3.1.3.5). Catalysed by 5'/3'-nucleotidase: surE.
  Cytidine <=> Uridine. Cytidine + H2O <=> Uridine + Ammonia (R01878, EC 3.5.4.5). Catalysed by cytidine deaminase: cdd (CKL_0915).
  Cytidine <=> Cytosine. Cytidine + Orthophosphate <=> Cytosine + alpha-D-Ribose 1-phosphate (R02296, EC 2.4.2.2). Catalysed by pyrimidine-nucleoside phosphorylase: pdp; purine/pyrimidine-nucleoside phosphorylase: CKL_0327.
  CMP <=> Cytidine. ATP + Cytidine <=> ADP + CMP (R00513, EC 2.7.1.48). Catalysed by uridine kinase: CKL_3596.
  CMP <=> Cytidine. UTP + Cytidine <=> UDP + CMP (R00516). Catalysed by uridine kinase: CKL_3596.
  CMP <=> Cytidine. GTP + Cytidine <=> GDP + CMP (R00517, EC 2.7.1.48). Catalysed by uridine kinase: CKL_3596.
  CMP <=> Cytidine. dATP + Cytidine <=> dADP + CMP (R01548). Catalysed by uridine kinase: CKL_3596.
  CMP <=> Cytidine. dGTP + Cytidine <=> dGDP + CMP (R02091). Catalysed by uridine kinase: CKL_3596.
  CMP <=> Cytidine. dCTP + Cytidine <=> dCDP + CMP (R02371). Catalysed by uridine kinase: CKL_3596.
  CMP <=> Cytidine. dUTP + Cytidine <=> dUDP + CMP (R02372). Catalysed by uridine kinase: CKL_3596.
  CDP <=> CMP. ATP + CMP <=> ADP + CDP (R00512, EC 2.7.4.25). Catalysed by CMP/dCMP kinase: cmk (CKL_1566).
  CTP <=> dCTP. dCTP + Thioredoxin disulfide + H2O <=> CTP + Thioredoxin (R02022, EC 1.17.4.2). Catalysed by ribonucleoside-triphosphate reductase (thioredoxin): nrdD.
  dUTP <=> UTP. dUTP + Thioredoxin disulfide + H2O <=> UTP + Thioredoxin (R02023, EC 1.17.4.2). Catalysed by ribonucleoside-triphosphate reductase (thioredoxin): nrdD.
  dUDP <=> dUMP. ATP + dUMP <=> ADP + dUDP (R02098, EC 2.7.4.9). Catalysed by dTMP kinase: tmk.
  dUMP <=> dCMP. dCMP + H2O <=> dUMP + Ammonia (R01663, EC 3.5.4.12). Catalysed by dCMP deaminase: CKL_3701.
  dUTP <=> UTP. UTP + Formate <=> dUTP + CO2 + H2O (R11635, EC 1.1.98.6). Catalysed by ribonucleoside-triphosphate reductase (formate): nrdD.
  CTP <=> dCTP. CTP + Formate <=> dCTP + CO2 + H2O (R11636, EC 1.1.98.6). Catalysed by ribonucleoside-triphosphate reductase (formate): nrdD.
  L-Serine <=> Dehydroalanine. L-Serine <=> Dehydroalanine + H2O (R00590, EC 4.3.1.17). Catalysed by L-serine dehydratase: sdhB, sdhA.
  L-Serine <=> 5,10-Methylenetetrahydromethanopterin. L-Serine + 5,6,7,8-Tetrahydromethanopterin <=> 5,10-Methylenetetrahydromethanopterin + Glycine + H2O (R09099, EC 2.1.2.1). Catalysed by glycine hydroxymethyltransferase: glyA.
  Hydroxyproline <=> L-1-Pyrroline-3-hydroxy-5-carboxylate. Hydroxyproline + NAD+ <=> L-1-Pyrroline-3-hydroxy-5-carboxylate + NADH + H+ (R03291, EC 1.5.1.2). Catalysed by pyrroline-5-carboxylate reductase: proC1, proC2.
  Hydroxyproline <=> L-1-Pyrroline-3-hydroxy-5-carboxylate. Hydroxyproline + NADP+ <=> L-1-Pyrroline-3-hydroxy-5-carboxylate + NADPH + H+ (R03293, EC 1.5.1.2). Catalysed by pyrroline-5-carboxylate reductase: proC1, proC2.
  Hydroxyproline <=> (S)-1-Pyrroline-5-carboxylate. Hydroxyproline <=> (S)-1-Pyrroline-5-carboxylate + H2O (R11819, EC 4.2.1.172). Catalysed by trans-4-hydroxy-L-proline dehydratase: CKL_0323.
  alpha-D-Ribose 1-phosphate <=> D-Ribose 5-phosphate (R01057, EC 5.4.2.2, 5.4.2.7). Catalysed by phosphoglucomutase: pgm2; phosphopentomutase: deoB (CKL_1242).
  UMP <=> UTP. UTP + H2O <=> UMP + Diphosphate (R00662, EC 3.6.1.-). Catalysed by nucleoside triphosphate pyrophosphatase: CKL_0864.
  UMP <=> Uridine. UMP + H2O <=> Uridine + Orthophosphate (R00963, EC 3.1.3.5). Catalysed by 5'/3'-nucleotidase: surE.
  UMP <=> Uracil. UMP + Diphosphate <=> Uracil + 5-Phospho-alpha-D-ribose 1-diphosphate (R00966, EC 2.4.2.9). Catalysed by uracil phosphoribosyltransferase: upp (CKL_3702); pyrimidine operon attenuation protein / uracil phosphoribosyltransferase: pyrR (CKL_1201).
  UMP <=> Uridine. UTP + Uridine <=> UDP + UMP (R00967). Catalysed by uridine kinase: CKL_3596.
  UMP <=> Uridine. GTP + Uridine <=> GDP + UMP (R00968, EC 2.7.1.48). Catalysed by uridine kinase: CKL_3596.
  UMP <=> Uridine. ITP + Uridine <=> IDP + UMP (R00970). Catalysed by uridine kinase: CKL_3596.
  UMP <=> Uridine. dGTP + Uridine <=> dGDP + UMP (R01880). Catalysed by uridine kinase: CKL_3596.
  UMP <=> Uridine. dTTP + Uridine <=> dTDP + UMP (R02097). Catalysed by uridine kinase: CKL_3596.
  UMP <=> Uridine. dCTP + Uridine <=> dCDP + UMP (R02327). Catalysed by uridine kinase: CKL_3596.
  UMP <=> Uridine. dUTP + Uridine <=> dUDP + UMP (R02332). Catalysed by uridine kinase: CKL_3596.
  Thiamin diphosphate <=> Thiamin monophosphate. Thiamin diphosphate + H2O <=> Thiamin monophosphate + Orthophosphate (R00615, EC 3.6.1.-). Catalysed by ribosome biogenesis GTPase / thiamine phosphate phosphatase: CKL_1376.
  Thiamin diphosphate <=> Thiamin triphosphate. Thiamin diphosphate + ADP <=> Thiamin triphosphate + AMP (R11319, EC 2.7.4.3). Catalysed by adenylate kinase: adk.
  1-Phosphatidyl-D-myo-inositol <=> Inositol 1-phosphate. 1-Phosphatidyl-D-myo-inositol + H2O <=> Inositol 1-phosphate + 1,2-Diacyl-sn-glycerol (R03332, EC 3.1.4.3). Catalysed by phospholipase C: CKL_1485.
  2-Polyprenyl-6-methoxy-1,4-benzoquinone <=> 2-Polyprenyl-3-methyl-6-methoxy-1,4-benzoquinone. 2-Polyprenyl-6-methoxy-1,4-benzoquinone + S-Adenosyl-L-methionine <=> 2-Polyprenyl-3-methyl-6-methoxy-1,4-benzoquinone + S-Adenosyl-L-homocysteine (R08774). Catalysed by demethylmenaquinone methyltransferase / 2-methoxy-6-polyprenyl-1,4-benzoquinol methylase: CKL_1495.
  L-Homocysteine <=> L-Methionine. S-Methyl-L-methionine + L-Homocysteine <=> 2 L-Methionine (R11063, EC 2.1.1.10). Catalysed by homocysteine S-methyltransferase: CKL_2259.
  meso-2,6-Diaminoheptanedioate <=> UDP-N-acetylmuramoyl-L-alanyl-gamma-D-glutamyl-meso-2,6-diaminopimelate. ATP + UDP-N-acetylmuramoyl-L-alanyl-D-glutamate + meso-2,6-Diaminoheptanedioate <=> ADP + Orthophosphate + UDP-N-acetylmuramoyl-L-alanyl-gamma-D-glutamyl-meso-2,6-diaminopimelate (R02788, EC 6.3.2.13). Catalysed by UDP-N-acetylmuramoyl-L-alanyl-D-glutamate--2,6-diaminopimelate ligase: murE (CKL_1184).
  UDP-N-acetylmuramoyl-L-alanyl-gamma-D-glutamyl-meso-2,6-diaminopimelate <=> UDP-N-acetylmuramoyl-L-alanyl-D-glutamyl-6-carboxy-L-lysyl-D-alanyl-D-alanine. ATP + UDP-N-acetylmuramoyl-L-alanyl-gamma-D-glutamyl-meso-2,6-diaminopimelate + D-Alanyl-D-alanine <=> ADP + Orthophosphate + UDP-N-acetylmuramoyl-L-alanyl-D-glutamyl-6-carboxy-L-lysyl-D-alanyl-D-alanine (R04617, EC 6.3.2.10). Catalysed by UDP-N-acetylmuramoyl-tripeptide--D-alanyl-D-alanine ligase: murF (CKL_1185).
  UDP-N-acetylmuramoyl-L-alanyl-D-glutamyl-6-carboxy-L-lysyl-D-alanyl-D-alanine <=> Undecaprenyl-diphospho-N-acetylmuramoyl-L-alanyl-D-glutamyl-meso-2,6-diaminopimeloyl-D-alanyl-D-alanine. UDP-N-acetylmuramoyl-L-alanyl-D-glutamyl-6-carboxy-L-lysyl-D-alanyl-D-alanine + di-trans,poly-cis-Undecaprenyl phosphate <=> UMP + Undecaprenyl-diphospho-N-acetylmuramoyl-L-alanyl-D-glutamyl-meso-2,6-diaminopimeloyl-D-alanyl-D-alanine (R05630, EC 2.7.8.13). Catalysed by phospho-N-acetylmuramoyl-pentapeptide-transferase: mraY (CKL_1186).
  Undecaprenyl-diphospho-N-acetylmuramoyl-L-alanyl-D-glutamyl-meso-2,6-diaminopimeloyl-D-alanyl-D-alanine <=> Undecaprenyl-diphospho-N-acetylmuramoyl-(N-acetylglucosamine)-L-alanyl-D-glutamyl-meso-2,6-diaminopimeloyl-D-alanyl-D-alanine. Undecaprenyl-diphospho-N-acetylmuramoyl-L-alanyl-D-glutamyl-meso-2,6-diaminopimeloyl-D-alanyl-D-alanine + UDP-N-acetyl-alpha-D-glucosamine <=> Undecaprenyl-diphospho-N-acetylmuramoyl-(N-acetylglucosamine)-L-alanyl-D-glutamyl-meso-2,6-diaminopimeloyl-D-alanyl-D-alanine + UDP (R05032, EC 2.4.1.227). Catalysed by UDP-N-acetylglucosamine--N-acetylmuramyl-(pentapeptide) pyrophosphoryl-undecaprenol N-acetylglucosamine transferase: murG1 (CKL_2139).
  Sucrose <=> D-Glucose + D-Fructose. Sucrose + H2O <=> D-Fructose + D-Glucose (R00801, EC 3.2.1.20). Catalysed by alpha-glucosidase: malL (CKL_1598).
  D-Glucuronolactone <=> D-Glucarate. D-Glucuronolactone + NAD+ + 2 H2O <=> D-Glucarate + NADH + H+ (R02957, EC 1.2.1.3). Catalysed by aldehyde dehydrogenase (NAD+): CKL_2209.
  O-Succinyl-L-homoserine <=> 2-Oxobutanoate. O-Succinyl-L-homoserine + H2O <=> 2-Oxobutanoate + Succinate + Ammonia (R00999, EC 2.5.1.48). Catalysed by cystathionine gamma-synthase: metB2.
  O-Succinyl-L-homoserine <=> L-Homocysteine. O-Succinyl-L-homoserine + Hydrogen sulfide <=> L-Homocysteine + Succinate (R01288, EC 2.5.1.48). Catalysed by cystathionine gamma-synthase: metB2.
  Indole-3-acetaldehyde <=> Indole-3-acetate. Indole-3-acetaldehyde + NAD+ + H2O <=> Indole-3-acetate + NADH + H+ (R02678, EC 1.2.1.3). Catalysed by aldehyde dehydrogenase (NAD+): CKL_2209.
  3-Indoleacetonitrile <=> Indole-3-acetate. 3-Indoleacetonitrile + 2 H2O <=> Indole-3-acetate + Ammonia (R03093, EC 3.5.5.1). Catalysed by nitrilase: CKL_2025.
  Phenylacetyl-CoA <=> Phenylacetic acid. Phenylacetyl-CoA + H2O <=> Phenylacetic acid + CoA (R09840, EC 3.1.2.-). Catalysed by acyl-CoA thioesterase: CKL_0572.
  Nicotinate D-ribonucleotide <=> Nicotinate. Nicotinate D-ribonucleotide + Diphosphate + ADP + Orthophosphate <=> Nicotinate + 5-Phospho-alpha-D-ribose 1-diphosphate + ATP + H2O + H+ (R01724, EC 6.3.4.21). Catalysed by nicotinate phosphoribosyltransferase: CKL_1467.
  Nicotinate D-ribonucleotide <=> Deamino-NAD+. Deamino-NAD+ + H2O <=> AMP + Nicotinate D-ribonucleotide (R03004, EC 3.6.1.22). Catalysed by NAD+ diphosphatase: CKL_3821.
  Nicotinate D-ribonucleotide <=> Nicotinate D-ribonucleoside. Nicotinate D-ribonucleotide + H2O <=> Nicotinate D-ribonucleoside + Orthophosphate (R03346, EC 3.1.3.5). Catalysed by 5'/3'-nucleotidase: surE.
  Nicotinate D-ribonucleoside <=> Nicotinate. Nicotinate D-ribonucleoside + Orthophosphate <=> Nicotinate + alpha-D-Ribose 1-phosphate + H+ (R02295, EC 2.4.2.1). Catalysed by purine-nucleoside phosphorylase: punA.
  NAD+ <=> NADP+. ATP + NAD+ <=> ADP + NADP+ (R00104, EC 2.7.1.23). Catalysed by NAD+ kinase: ppnK (CKL_1233).
  NAD+ <=> Nicotinamide. NAD+ + Histone N6-acetyl-L-lysine + H2O <=> Nicotinamide + Histone-L-lysine + O-Acetyl-ADP-ribose + H+ (R10633, EC 2.3.1.286). Catalysed by NAD-dependent protein deacetylase/lipoamidase: npdA (CKL_3801).
  NAD+ <=> Nicotinamide. NAD+ + Protein N6-acetyl-L-lysine + H2O <=> Nicotinamide + Protein lysine + O-Acetyl-ADP-ribose + H+ (R10634, EC 2.3.1.286). Catalysed by NAD-dependent protein deacetylase/lipoamidase: npdA.
  dGDP <=> dGTP. dGTP + Pyruvate <=> dGDP + Phosphoenolpyruvate (R01858, EC 2.7.1.40). Catalysed by pyruvate kinase: pyk.
  dGDP <=> dGMP. ATP + dGMP <=> ADP + dGDP (R02090, EC 2.7.4.8). Catalysed by guanylate kinase: CKL_1365, gmk.
  dCDP <=> dCMP. ATP + dCMP <=> ADP + dCDP (R01665, EC 2.7.4.25). Catalysed by CMP/dCMP kinase: cmk.
  L-Alanine <=> Pyruvate. L-Alanine + NAD+ + H2O <=> Pyruvate + Ammonia + NADH + H+ (R00396, EC 1.4.1.1). Catalysed by alanine dehydrogenase: ald (CKL_0660).
  L-Alanine <=> L-Aspartate. L-Aspartate <=> L-Alanine + CO2 (R00397, EC 4.1.1.12). Catalysed by aspartate 4-decarboxylase: CKL_0699.
  L-Alanine <=> D-Alanine (R00401, EC 5.1.1.1). Catalysed by alanine racemase: alr (CKL_3581).
  4-Guanidinobutanoate <=> 4-Aminobutanoate. 4-Guanidinobutanoate + H2O <=> 4-Aminobutanoate + Urea (R01990, EC 3.5.3.7). Catalysed by guanidinobutyrase: speB (CKL_2407).
  Indole <=> L-Tryptophan. L-Serine + Indole <=> L-Tryptophan + H2O (R00674, EC 4.2.1.20). Catalysed by tryptophan synthase alpha chain: trpA; tryptophan synthase beta chain: trpB1; tryptophan synthase beta chain: trpB2.
  O-Phospho-L-serine <=> L-Cysteine. O-Phospho-L-serine + Hydrogen sulfide <=> L-Cysteine + Orthophosphate (R07274, EC 2.5.1.47). Catalysed by cysteine synthase: cysK, CKL_3413.
  Thymine <=> Thymidine. Thymidine + Orthophosphate <=> Thymine + 2-Deoxy-D-ribose 1-phosphate (R01570, EC 2.4.2.2). Catalysed by pyrimidine-nucleoside phosphorylase: pdp; purine/pyrimidine-nucleoside phosphorylase: CKL_0327.
  dTTP <=> dTMP. dTTP + H2O <=> dTMP + Diphosphate (R11323, EC 3.6.1.-). Catalysed by nucleoside triphosphate pyrophosphatase: CKL_0864.
